One subsystem of EMBL GEMs Rodentibacter pneumotropicus DSM 21403, a genome-scale metabolic model of Rodentibacter pneumotropicus DSM 21403: 20 reactions and 13 genes.
The model file names no subsystems; reactions are grouped by the subsystem or pathway that their identifiers have in BiGG, VMH, KEGG or MetaCyc, so a group may be only a fragment of its pathway.

- Acetyl-CoA + L-Homoserine <-> CoA + O Acetyl L homoserine in the cytosol. Homoserine O trans acetylase (EC 2.3.1.31), encoded by metX.
- L-Cysteine + O Acetyl L homoserine -> Acetate + L-Cystathionine + H+ in the cytosol. Metb1 (EC 2.5.1.48), no gene assigned.
- L-Cystathionine + H2O -> L-Homocysteine + Ammonium + Pyruvate in the cytosol. Cystathionine b-lyase (EC 4.4.1.8), encoded by metC.
- S-Adenosyl-L-homocysteine + H2O <-> Adenosine + L-Homocysteine in the cytosol. Adenosylhomocysteinase (EC 3.3.1.1), no gene assigned.
- S-Adenosyl-L-methionine + L-Homocysteine -> S-Adenosyl-L-homocysteine + H+ + L-Methionine in the cytosol. Homocysteine S-methyltransferase (EC 2.1.1.10), encoded by TR34_RS09495.
- S-Adenosyl-L-homocysteine + H2O -> Adenine + S-Ribosyl-L-homocysteine in the cytosol. S-adenosylhomocysteine nucleosidase (EC 3.2.2.9), encoded by TR34_RS05790.
- S-Ribosyl-L-homocysteine -> 4,5-dihydroxy-2,3-pentanedione + L-Homocysteine in the cytosol. S-ribosylhomocysteine cleavage enzyme (EC 4.4.1.21), encoded by luxS.
- 4,5-dihydroxy-2,3-pentanedione -> (2R,4S)-2-methyl-2,4-dihydroxydihydrofuran-3-one in the cytosol. 4,5-dihydroxy-2,3-pentanedione cyclization (spontaneous), spontaneous (no gene).
- H2O + (2R,4S)-2-methyl-2,4-dihydroxydihydrofuran-3-one -> (2R,4S)-2-methyl-2,3,3,4-tetrahydroxytetrahydrofuran in the cytosol. (2R,4S)-2-methyl-2,3,3,4-tetrahydroxytetrahydrofuran synthesis (spontaneous), spontaneous (no gene).
- 5-Methyltetrahydrofolate + L-Homocysteine -> H+ + L-Methionine + 5,6,7,8-Tetrahydrofolate in the cytosol. Methionine synthase (EC 2.1.1.13), encoded by metE or metH.
- ATP + H2O + L-Methionine -> S-Adenosyl-L-methionine + Phosphate + Diphosphate in the cytosol. Methionine adenosyltransferase (EC 2.5.1.6), encoded by metK.
- H2O + L-Methionine -> 2-Oxobutanoate + Ammonium + Methanethiol in the cytosol. Methionine g lyase (EC 4.4.1.11), no gene assigned.
- Hydrogen peroxide + L-Methionine -> H2O + L-Methionine Sulfoxide in the cytosol. Methionine oxidation (spontaneous), spontaneous (no gene).
- L-Methionine Sulfoxide + Reduced thioredoxin -> H2O + L-Methionine + Oxidized thioredoxin in the cytosol. L-methionine-S-oxide reductase (EC 1.8.4.14), encoded by msrB or (torA and trxA) or (torA and TR34_RS06930).
- Hydrogen peroxide + L-Methionine -> H2O + L-methionine-R-sulfoxide in the cytosol. Methionine oxidation 2 (spontaneous), spontaneous (no gene).
- L-methionine-R-sulfoxide + Reduced thioredoxin -> H2O + L-Methionine + Oxidized thioredoxin in the cytosol. L-methionine-R-sulfoxide reductase (EC 1.8.4.14), encoded by msrB.
- 5-Methyltetrahydrofolate + L-Homocysteine -> L-Methionine + 5,6,7,8-Tetrahydrofolate in the cytosol. METS (EC 2.1.1.13), encoded by metE or metH.
- L-Homoserine + Succinyl-CoA -> CoA + O-Succinyl-L-homoserine in the cytosol. Homoserine O-succinyltransferase (EC 2.3.1.46), no gene assigned.
- Hydrogen sulfide + O-Succinyl-L-homoserine -> L-Homocysteine + Succinate in the cytosol. O succinylhomoserine lyase  H2S (EC 2.5.1.-, 2.5.1.48), encoded by TR34_RS06810.
- H2O + O-Succinyl-L-homoserine -> 2-Oxobutanoate + H+ + Ammonium + Succinate in the cytosol. O succinylhomoserine lyase  elimination   reversible (EC 4.2.99.9), encoded by TR34_RS06810.

Genes: TR34_RS05790, metC, TR34_RS09495, metX, metK, metE, metH, msrB, torA, trxA, TR34_RS06930, luxS, TR34_RS06810

Subsystem: Methionine Metabolism